Histidine metabolism in an organism or community that the file does not name
Subsystem of lane122s000602_bin.1.o (franciscozorrilla/soil_auxo), a genome-scale metabolic model of an organism or community that the file does not name. It holds 6 reactions and 4 genes.
The model file names no subsystems; reactions are grouped by the subsystem or pathway that their identifiers have in BiGG, VMH, KEGG or MetaCyc, so a group may be only a fragment of its pathway.

1. Allantoate amidinohydrolase  reversible (ALLTAHr), EC 3.5.3.4
   Allantoate + H2O <=> (-)-Ureidoglycolate + Urea  (cytosol)
   Genes: k141_271719_flag_1_multi_10_0000_len_18744_2

2. ASLP
   L-Aspartate + CO2 + Ammonium <=> N-Carbamoyl-L-aspartate + H2O + 2 H+  (cytosol)

3. Histidase r (HISDr), EC 4.3.1.3
   L-Histidine => Ammonium + Urocanate  (cytosol)
   Genes: k141_622656_flag_0_multi_7_9713_len_8284_7

4. Urocanase (URCN), EC 4.2.1.49
   H2O + Urocanate => 4-Imidazolone-5-propanoate  (cytosol)
   Genes: k141_739475_flag_0_multi_4_0275_len_3886_4

5. Imidazolonepropionase (IZPN), EC 3.5.2.7
   4-Imidazolone-5-propanoate + H2O => N-Formimidoyl-L-glutamate  (cytosol)
   Genes: k141_209788_flag_1_multi_6_9990_len_7218_5

6. Phosphoribosylpyrophosphate synthetase (PRPPS), EC 2.7.6.1
   ATP + Alpha-D-Ribose 5-phosphate <=> AMP + H+ + 5-Phospho-alpha-D-ribose 1-diphosphate  (cytosol)

Genes: k141_271719_flag_1_multi_10_0000_len_18744_2, k141_622656_flag_0_multi_7_9713_len_8284_7, k141_209788_flag_1_multi_6_9990_len_7218_5, k141_739475_flag_0_multi_4_0275_len_3886_4